Two-component system - Vibrio cholerae O1 El Tor FJ147
KEGG pathway vcf02020
Organism: Vibrio cholerae O1 El Tor FJ147 (Prokaryotes > Bacteria > other Gammaproteobacteria > Vibrio)
The steps and any description are KEGG's general ones. This genome's genes are matched to them by orthology.
Class: Environmental Information Processing > Signal transduction

Two-component signal transduction systems enable bacteria to sense, respond, and adapt to changes in their environment or in their intracellular state. Each two-component system consists of a sensor protein-histidine kinase (HK) and a response regulator (RR). In the prototypical two-component pathway, the sensor HK phosphorylates its own conserved His residue in response to a signal(s) in the environment. Subsequently, the phosphoryl group of HK is transferred onto a specific Asp residue on the RR. The activated RR can then effect changes in cellular physiology, often by regulating gene expression. Two-component pathways thus often enable cells to sense and respond to stimuli by inducing changes in transcription.

[Interactions and regulation (reference wiring, genes placed by orthology)]
* Orthophosphate is linked to IR04_09020 [phoR] (relation type not given).
* IR04_09020 [phoR] activates IR04_09015 [phoB] by phosphorylation.
* Nitrate/Nitrite is linked to IR04_02880 [narQ] (relation type not given).
* IR04_02880 [narQ] activates IR04_02875 [narP] and IR04_11685 [narL] by phosphorylation.
* IR04_11685 [narL] represses expression of IR04_18340 [frdA], IR04_18345 [frdB], IR04_18350 [frdC] and IR04_18355 [frdD].
* D-Glucose 6-phosphate is linked to IR04_03030 [uhpC]/IR04_02930 [uhpC] (relation type not given).
* L-Fucose is linked to IR04_02925 [fusK] (relation type not given).
* IR04_02925 [fusK] activates IR04_02920 [fusR] by phosphorylation.
* IR04_11890 [rstB] activates IR04_11895 [rstA] by phosphorylation.
* cpxA activates IR04_18510 [cpxR] by phosphorylation.
* IR04_07680 [csrA] induces expression of IR04_17355 [barA].
* IR04_17355 [barA] activates sirA by phosphorylation.
* Trimethylamine N-oxide is linked to IR04_03040 [torS] (relation type not given).
* IR04_03040 [torS] activates IR04_13810 [torR] by phosphorylation.
* IR04_13810 [torR] induces expression of IR04_13680 [torC], IR04_13675 [torA] and IR04_13815 [torD].
* L-Noradrenaline/L-Adrenaline activates IR04_04880 [qseC].
* IR04_04880 [qseC] activates IR04_04885 [qseB] by phosphorylation.
* IR04_04885 [qseB] induces expression of IR04_15830 [fliC] group (IR04_15830 [fliC], IR04_15835 [fliC], IR04_15840 [fliC], IR04_16095 [fliC], IR04_16100 [fliC]), IR04_15475 [fliA] and IR04_09815 [motA].
* Potassium cation activates IR04_02210 [kdpD].
* IR04_02210 [kdpD] activates IR04_02215 [kdpE] by phosphorylation.
* Ubiquinone/Menaquinone/2-Demethylmenaquinone inhibits IR04_16940 [arcB].
* IR04_16940 [arcB] activates IR04_16935 [arcA] by phosphorylation.
* IR04_16450 [glnD] activates IR04_16340 [glnB].
* IR04_16340 [glnB] activates glnL.
* glnL activates glnG by phosphorylation.
* glnG induces expression of glnA.
* Nitrogen is linked to glnL (relation type not given).
* IR04_03025 [pgtC] activates IR04_03020 [pgtB].
* IR04_03020 [pgtB] activates IR04_03015 [pgtA] by phosphorylation.
* Succinate/(S)-Malate/L-Aspartate is linked to IR04_14785 [dctB] (relation type not given).
* IR04_14785 [dctB] activates IR04_14790 [dctD]/IR04_00635 [dctD] by phosphorylation.
* IR04_17745 [rpoN] induces expression of IR04_17195 [pilA].
* L-Noradrenaline/L-Adrenaline is linked to IR04_04880 [qseC] (relation type not given).
* The complex of IR04_04835 [cheA]/IR04_15460 [cheA]/IR04_12230 [cheA] + IR04_02820 [aer] group (IR04_02820 [aer], IR04_04350 [aer], IR04_02840 [mcp], IR04_12905 [mcp], IR04_17280 [mcp], IR04_03360 [mcp], IR04_13440 [mcp], IR04_03770 [mcp], IR04_04045 [mcp], IR04_14460 [mcp], IR04_14505 [mcp], IR04_14645 [mcp], IR04_00035 [mcp], IR04_05420 [mcp], IR04_00290 [mcp], IR04_04275 [mcp], IR04_04300 [mcp], IR04_00785 [mcp], IR04_06010 [mcp], IR04_04540 [mcp], IR04_04555 [mcp], IR04_06310 [mcp], IR04_01200 [mcp], IR04_04665 [mcp], IR04_04715 [mcp], IR04_15905 [mcp], IR04_04800 [mcp], IR04_04820 [mcp], IR04_11545 [mcp], IR04_11745 [mcp], IR04_11785 [mcp], IR04_07240 [mcp], IR04_11860 [mcp], IR04_12215 [mcp], IR04_12265 [mcp], IR04_12270 [mcp], IR04_12300 [mcp]) + IR04_04825 [cheW] group (IR04_04825 [cheW], IR04_04830 [cheW], IR04_15440 [cheW], IR04_15445 [cheW], IR04_12255 [cheW]) activates IR04_04840 [cheY] group (IR04_04840 [cheY], IR04_15470 [cheY], IR04_11875 [cheY], IR04_12220 [cheY], IR04_12235 [cheY], IR04_10745 [cheY]), IR04_04805 [cheB]/IR04_15455 [cheB]/IR04_12250 [cheB] and IR04_13230 [cheV] group (IR04_13230 [cheV], IR04_15165 [cheV], IR04_04185 [cheV], IR04_16165 [cheV]) by phosphorylation.
* IR04_04805 [cheB]/IR04_15455 [cheB]/IR04_12250 [cheB] inhibits IR04_02820 [aer] group by demethylation.
* IR04_04815 [cheR]/IR04_16160 [cheR]/IR04_12240 [cheR] activates IR04_02820 [aer] group by methylation.
* CAI-1 is linked to IR04_02170 [cqsS] (relation type not given).
* IR04_02170 [cqsS] activates IR04_10445 [luxU] by phosphorylation.
* IR04_10445 [luxU] activates IR04_10440 [luxO] by phosphorylation.
* AI-2 is linked to IR04_03175 [luxP] (relation type not given).
* The complex of IR04_03170 [luxQ] + IR04_03175 [luxP] activates IR04_10445 [luxU] by phosphorylation.
* Citrate is linked to IR04_09345 [dpiB] (relation type not given).
* IR04_09345 [dpiB] activates dpiA by phosphorylation.
* dpiA induces expression of IR04_09370 [citC], IR04_09375 [citD], IR04_09380 [citE], IR04_09385 [citF], IR04_09390 [citX] and IR04_09395 [citG].
* IR04_15805 [flrA] induces expression of IR04_15800 [flrB].
* IR04_15800 [flrB] activates IR04_15795 [flrC] by phosphorylation.
* IR04_17745 [rpoN] induces expression of IR04_15800 [flrB].
* IR04_10735 [hptB] activates IR04_04790 [hsbR] by phosphorylation.
* IR04_04790 [hsbR] inhibits IR04_04795 [hsbA] by phosphorylation.
* IR04_04795 [hsbA] inhibits IR04_16175 [flgM].
* IR04_16175 [flgM] inhibits IR04_15475 [fliA].

[Genes]
* IR04_09020: phosphate regulon sensor protein [K07636; EC 2.7.13.3]
* IR04_09015: transcriptional regulator PhoB [K07657]
* IR04_09025: phosphate ABC transporter substrate-binding protein [K02040]
* IR04_03520: phosphate ABC transporter substrate-binding protein [K02040]
* IR04_00295: phosphate ABC transporter substrate-binding protein [K02040]
* ompR (IR04_18620): osmolarity response regulator [K07659]
* cpxA (IR04_18515): two-component sensor protein [K07640; EC 2.7.13.3]
* IR04_18510: transcriptional regulator [K07662]
* IR04_11890: histidine kinase [K07639; EC 2.7.13.3]
* IR04_11895: chemotaxis protein CheY [K07661]
* IR04_04880: histidine kinase [K07645; EC 2.7.13.3]
* IR04_04885: XRE family transcriptional regulator [K07666]
* IR04_15830: flagellin B [K02406]
* IR04_15835: flagellin [K02406]
* IR04_15840: flagellin [K02406]
* IR04_16095: flagellin [K02406]
* IR04_16100: flagellin [K02406]
* IR04_15475: RNA polymerase sigma 70 [K02405]
* IR04_09815: flagellar motor protein PomA [K02556]
* IR04_02210: histidine kinase [K07646; EC 2.7.13.3]
* IR04_02215: transcriptional regulator [K07667]
* IR04_03040: chemotaxis protein CheY [K07647; EC 2.7.13.3]
* IR04_13810: transcriptional regulator [K07772]
* IR04_13680: nitrate reductase [K03532]
* IR04_13675: trimethylamine N-oxide reductase I catalytic subunit [K07811; EC 1.7.2.3]
* IR04_13815: molecular chaperone TorD [K03533]
* IR04_16940: ATPase [K07648; EC 2.7.13.3]
* IR04_16935: TorR family transcriptional regulator [K07773]
* IR04_11940: tripartite tricarboxylate transporter TctA [K07793]
* IR04_11945: TctB [K07794]
* IR04_11950: transporter [K07795]
* dnaA (IR04_04975): chromosomal replication initiation protein [K02313]
* IR04_09345: ATPase [K07700; EC 2.7.13.3]
* dpiA (IR04_09340): two-component response regulator DpiA [K07702]
* IR04_09370: citrate (pro-3S)-lyase [K01910; EC 6.2.1.22]
* IR04_09375: citrate lyase subunit gamma [K01646]
* IR04_09380: citrate lyase subunit beta [K01644; EC 4.1.3.34]
* IR04_09385: citrate lyase subunit alpha [K01643; EC 2.8.3.10]
* IR04_09390: apo-citrate lyase phosphoribosyl-dephospho-CoA transferase [K05964; EC 2.7.7.61]
* IR04_09395: 2-(5'-triphosphoribosyl)-3'-dephospho CoA synthase [K05966; EC 2.4.2.52]
* IR04_00915: C4-dicarboxylate transporter [K07792]
* IR04_11255: malate dehydrogenase [K00027; EC 1.1.1.38]
* IR04_11685: LuxR family transcriptional regulator [K07684]
* IR04_02880: histidine kinase [K07674; EC 2.7.13.3]
* IR04_02875: nitrate/nitrite response regulator [K07685]
* IR04_18340: fumarate reductase [K00244; EC 1.3.5.1]
* IR04_18345: fumarate reductase [K00245; EC 1.3.5.1]
* IR04_18350: fumarate reductase [K00246]
* IR04_18355: fumarate reductase [K00247]
* IR04_03030: MFS transporter [K07783]
* IR04_02930: MFS transporter [K07783]
* IR04_02925: histidine kinase [K20263; EC 2.7.13.3]
* IR04_02920: transcriptional regulator [K20264]
* IR04_17355: histidine kinase [K07678; EC 2.7.13.3]
* sirA (IR04_11380): response regulator [K07689]
* IR04_07680: carbon storage regulator [K03563]
* IR04_13485: histidine kinase [K07679; EC 2.7.13.3]
* IR04_16450: protein-PII uridylyltransferase [K00990; EC 2.7.7.59]
* IR04_16340: nitrogen regulatory protein P-II 1 [K04751]
* glnL (IR04_18790): nitrogen regulation protein NR(II) [K07708; EC 2.7.13.3]
* glnG (IR04_18795): nitrogen regulation protein NR(I) [K07712]
* glnA (IR04_18775): glutamine synthetase [K01915; EC 6.3.1.2]
* IR04_02960: acetyl-CoA acetyltransferase [K00626; EC 2.3.1.9]
* IR04_03025: ABC transporter substrate-binding protein [K08478]
* IR04_03020: ATPase [K08475; EC 2.7.13.3]
* IR04_03015: chemotaxis protein CheY [K08476]
* IR04_14785: ATPase [K10125; EC 2.7.13.3]
* IR04_14790: C4-dicarboxylate ABC transporter [K10126]
* IR04_00635: chemotaxis protein CheY [K10126]
* IR04_17745: RNA polymerase factor sigma-54 [K03092]
* IR04_17195: fimbrial protein [K02650]
* IR04_04815: chemotaxis protein CheR [K00575; EC 2.1.1.80]
* IR04_16160: chemotaxis protein CheR [K00575; EC 2.1.1.80]
* IR04_12240: chemotaxis protein [K00575; EC 2.1.1.80]
* IR04_02840: chemotaxis protein [K03406]
* IR04_12905: chemotaxis protein [K03406]
* IR04_17280: chemotaxis protein [K03406]
* IR04_03360: chemotaxis protein [K03406]
* IR04_13440: chemotaxis protein [K03406]
* IR04_03770: chemotaxis protein [K03406]
* IR04_04045: chemotaxis protein [K03406]
* IR04_14460: chemotaxis protein [K03406]
* IR04_14505: chemotaxis protein [K03406]
* IR04_14645: chemotaxis protein [K03406]
* IR04_00035: chemotaxis protein [K03406]
* IR04_05420: chemotaxis protein [K03406]
* IR04_00290: chemotaxis protein [K03406]
* IR04_04275: chemotaxis protein [K03406]
* IR04_04300: chemotaxis protein [K03406]
* IR04_00785: chemotaxis protein [K03406]
* IR04_06010: chemotaxis protein [K03406]
* IR04_04540: chemotaxis protein [K03406]
* IR04_04555: chemotaxis protein [K03406]
* IR04_06310: chemotaxis protein [K03406]
* IR04_01200: chemotaxis protein [K03406]
* IR04_04665: chemotaxis protein [K03406]
* IR04_04715: chemotaxis protein [K03406]
* IR04_15905: chemotaxis protein [K03406]
* IR04_04800: chemotaxis protein [K03406]
* IR04_04820: chemotaxis protein [K03406]
* IR04_11545: chemotaxis protein [K03406]
* IR04_11745: chemotaxis protein [K03406]
* IR04_11785: chemotaxis protein [K03406]
* IR04_07240: chemotaxis protein [K03406]
* IR04_11860: chemotaxis protein [K03406]
* IR04_12215: chemotaxis protein [K03406]
* IR04_12265: chemotaxis protein [K03406]
* IR04_12270: chemotaxis protein [K03406]
* IR04_12300: chemotaxis protein [K03406]
* IR04_02820: chemotaxis protein [K03776]
* IR04_04350: chemotaxis protein [K03776]
* IR04_04825: chemotaxis protein CheW [K03408]
* IR04_04830: chemotaxis protein CheW [K03408]
* IR04_15440: chemotaxis protein CheW [K03408]
* IR04_15445: chemotaxis protein CheW [K03408]
* IR04_12255: chemotaxis protein CheW [K03408]
* IR04_04835: chemotaxis protein CheA [K03407; EC 2.7.13.3]
* IR04_15460: chemotaxis protein CheA [K03407; EC 2.7.13.3]
* IR04_12230: chemotaxis protein CheA [K03407; EC 2.7.13.3]
* IR04_04840: histidine kinase [K03413]
* IR04_15470: histidine kinase [K03413]
* IR04_11875: chemotaxis protein CheY [K03413]
* IR04_12220: chemotaxis protein CheY [K03413]
* IR04_12235: chemotaxis protein CheY [K03413]
* IR04_10745: chemotaxis protein CheY [K03413]
* IR04_04805: chemotaxis protein [K03412; EC 3.1.1.61, 3.5.1.44]
* IR04_15455: chemotaxis protein CheY [K03412; EC 3.1.1.61, 3.5.1.44]
* IR04_12250: chemotaxis protein CheY [K03412; EC 3.1.1.61, 3.5.1.44]
* IR04_13230: chemotaxis protein CheV [K03415]
* IR04_15165: chemotaxis protein CheW [K03415]
* IR04_04185: chemotaxis protein CheW [K03415]
* IR04_16165: chemotaxis protein CheW [K03415]
* IR04_03175: ABC transporter substrate-binding protein [K10910]
* IR04_03170: ATPase [K10909; EC 2.7.13.3, 3.1.3.-]
* IR04_02170: chemotaxis protein CheY [K10916; EC 2.7.13.3, 3.1.3.-]
* IR04_10445: phosphorelay protein LuxU [K10911]
* IR04_10440: ATPase AAA [K10912]
* IR04_07885: LuxR family transcriptional regulator [K10913]
* IR04_14805: C4-dicarboxylate ABC transporter [K11688]
* IR04_14800: C4-dicarboxylate ABC transporter permease [K11689]
* IR04_14795: C4-dicarboxylate ABC transporter permease [K11690]
* IR04_15805: Fis family transcriptional regulator [K10941]
* IR04_15800: histidine kinase [K10942; EC 2.7.13.3]
* IR04_15795: Fis family transcriptional regulator [K10943]
* IR04_18150: Crp/Fnr family transcriptional regulator [K10914]
* IR04_07285: glutaminase [K01425; EC 3.5.1.2]
* IR04_07835: ubiquinol-cytochrome C reductase [K00411; EC 7.1.1.8]
* IR04_07845: cytochrome C [K00413]
* IR04_12450: cbb3-type cytochrome c oxidase subunit I [K00404; EC 7.1.1.9]
* IR04_12445: hypothetical protein [K00405]
* IR04_12440: cytochrome C oxidase [K00407]
* IR04_12435: cytochrome Cbb3 [K00406]
* IR04_14385: cytochrome d terminal oxidase subunit 1 [K00425; EC 7.1.1.7]
* IR04_13070: cytochrome D ubiquinol oxidase subunit I [K00425; EC 7.1.1.7]
* IR04_03800: cytochrome d terminal oxidase subunit 1 [K00425; EC 7.1.1.7]
* IR04_14380: cytochrome d ubiquinol oxidase subunit 2 [K00426; EC 7.1.1.7]
* IR04_13065: cytochrome BD ubiquinol oxidase subunit II [K00426; EC 7.1.1.7]
* IR04_03805: cytochrome d ubiquinol oxidase subunit 2 [K00426; EC 7.1.1.7]
* IR04_14375: membrane protein [K00424; EC 7.1.1.7]
* IR04_12480: peptidase C39 [K12530]
* IR04_12475: hemolysin D [K12532]
* IR04_12470: peptidase C39 [K12531]
* tolC (IR04_17265): outer membrane channel protein [K12340]
* IR04_13045: membrane protein [K12340]
* IR04_10535: protein tyrosine phosphatase [K25307; EC 3.1.3.48]
* IR04_09945: UDP-N-acetylglucosamine 2-epimerase [K01791; EC 5.1.3.14]
* IR04_09950: UDP-N-acetyl-D-mannosaminuronic acid dehydrogenase [K02472; EC 1.1.1.336]
* IR04_10735: histidine kinase [K20976]
* IR04_04790: chemotaxis protein CheY [K20977]
* IR04_04795: anti-anti-sigma regulatory factor [K20978]
* IR04_16175: flagellar biosynthesis anti-sigma factor FlgM [K02398]
